One subsystem of AGORA2 Sarcina nov ERR1022468, a genome-scale metabolic model of Sarcina nov ERR1022468, version 2.01: 5 reactions and 7 genes.

1. arabinotriose arabinosidase, EC 3.2.1.55
   Arabinotriose + 2 H2O → 3 L-arabinose  (extracellular space)
   Genes: ERR1022468.contigs.RAST.CDS.3630

2. a-galactosidase (stachyose), EC 3.2.1.22
   H2O + Stachyose ⇌ D-Galactose + Raffinose  (cytosol)
   Genes: ERR1022468.contigs.RAST.CDS.181 or ERR1022468.contigs.RAST.CDS.232 or ERR1022468.contigs.RAST.CDS.900 or ERR1022468.contigs.RAST.CDS.3582

3. Raffinose galactohydrolase, EC 3.2.1.22
   H2O + Raffinose → D-Galactose + Sucrose  (cytosol)
   Genes: ERR1022468.contigs.RAST.CDS.3582 or ERR1022468.contigs.RAST.CDS.900 or ERR1022468.contigs.RAST.CDS.181 or ERR1022468.contigs.RAST.CDS.232

4. raffinose hydrolyzing enzyme, EC 3.2.1.26
   H2O + Raffinose → D-Fructose + Melibiose  (cytosol)
   Genes: ERR1022468.contigs.RAST.CDS.2017 or ERR1022468.contigs.RAST.CDS.2032

5. a-galactosidase (melibiose), EC 3.2.1.22
   H2O + Melibiose → D-Galactose + D-glucose  (cytosol)
   Genes: ERR1022468.contigs.RAST.CDS.3582 or ERR1022468.contigs.RAST.CDS.900 or ERR1022468.contigs.RAST.CDS.232 or ERR1022468.contigs.RAST.CDS.181

Subsystem: Plant polysaccharide degradation